Pathway: Biosynthesis of cofactors - Vibrio europaeus (part 2 of 2)
KEGG pathway veu01240
Organism: Vibrio europaeus (Prokaryotes > Bacteria > other Gammaproteobacteria > Vibrio)
The steps and any description are KEGG's general ones. This genome's genes are matched to them by orthology.

NAD biosynthesis, aspartate => quinolinate => NAD (module M00115, complete in this genome)
4) Nicotinate D-ribonucleotide => Deamino-NAD+. ATP + Nicotinate D-ribonucleotide <=> Diphosphate + Deamino-NAD+ (R03005, EC 2.7.7.18). Catalysed by nicotinate-nucleotide adenylyltransferase: IXK98_06355.
5) Deamino-NAD+ => NAD+. ATP + Deamino-NAD+ + Ammonia <=> AMP + Diphosphate + NAD+ (R00189, EC 6.3.1.5). Catalysed by NAD+ synthase: nadE (IXK98_06350).

Coenzyme A biosynthesis, pantothenate => CoA (module M00120, complete in this genome)
1) Pantothenate => D-4'-Phosphopantothenate. ATP + Pantothenate <=> ADP + D-4'-Phosphopantothenate (R03018, EC 2.7.1.33). Catalysed by type I pantothenate kinase: IXK98_22755.
2) D-4'-Phosphopantothenate => (R)-4'-Phosphopantothenoyl-L-cysteine. CTP + D-4'-Phosphopantothenate + L-Cysteine <=> CMP + Diphosphate + (R)-4'-Phosphopantothenoyl-L-cysteine (R04231, EC 6.3.2.5). Catalysed by phosphopantothenoylcysteine decarboxylase / phosphopantothenate---cysteine ligase: coaBC (IXK98_09240); phosphopantothenate---cysteine ligase (CTP): IXK98_16725.
3) (R)-4'-Phosphopantothenoyl-L-cysteine => Pantetheine 4'-phosphate. (R)-4'-Phosphopantothenoyl-L-cysteine <=> Pantetheine 4'-phosphate + CO2 (R03269, EC 4.1.1.36). Catalysed by phosphopantothenoylcysteine decarboxylase / phosphopantothenate---cysteine ligase: coaBC.
4) Pantetheine 4'-phosphate => Dephospho-CoA. ATP + Pantetheine 4'-phosphate <=> Diphosphate + Dephospho-CoA (R03035, EC 2.7.7.3). Catalysed by pantetheine-phosphate adenylyltransferase: coaD (IXK98_09270).
5) Dephospho-CoA => CoA. ATP + Dephospho-CoA <=> ADP + CoA (R00130, EC 2.7.1.24). Catalysed by dephospho-CoA kinase: coaE (IXK98_10845).

Biotin biosynthesis, pimeloyl-ACP/CoA => biotin (module M00123, complete in this genome)
1) Pimeloyl-[acyl-carrier protein] => 8-Amino-7-oxononanoate. Pimeloyl-[acyl-carrier protein] + L-Alanine <=> 8-Amino-7-oxononanoate + Acyl-carrier protein + CO2 (R10124, EC 2.3.1.47). Catalysed by 8-amino-7-oxononanoate synthase: bioF (IXK98_14090).
2) New starting compound: Pimeloyl-CoA => 8-Amino-7-oxononanoate. Pimeloyl-CoA + L-Alanine <=> 8-Amino-7-oxononanoate + CoA + CO2 (R03210, EC 2.3.1.47). Catalysed by 8-amino-7-oxononanoate synthase: bioF.
3) 8-Amino-7-oxononanoate => 7,8-Diaminononanoate. S-Adenosyl-L-methionine + 8-Amino-7-oxononanoate <=> S-Adenosyl-4-methylthio-2-oxobutanoate + 7,8-Diaminononanoate (R03231, EC 2.6.1.62). Catalysed by adenosylmethionine---8-amino-7-oxononanoate aminotransferase: bioA (IXK98_14080).
4) 7,8-Diaminononanoate => Dethiobiotin. ATP + 7,8-Diaminononanoate + CO2 <=> ADP + Orthophosphate + Dethiobiotin (R03182, EC 6.3.3.3). Catalysed by dethiobiotin synthetase: bioD (IXK98_14100).
5) Dethiobiotin => Biotin. Dethiobiotin + Sulfur donor + 2 S-Adenosyl-L-methionine + 2 e- + 2 H+ <=> Biotin + 2 L-Methionine + 2 5'-Deoxyadenosine (R01078, EC 2.8.1.6). Catalysed by biotin synthase: bioB (IXK98_14085).

Molybdenum cofactor biosynthesis, GTP => molybdenum cofactor (module M00880, complete in this genome)
1) GTP => (8S)-3',8-Cyclo-7,8-dihydroguanosine 5'-triphosphate. GTP + S-Adenosyl-L-methionine + Reduced acceptor <=> (8S)-3',8-Cyclo-7,8-dihydroguanosine 5'-triphosphate + 5'-Deoxyadenosine + L-Methionine + Acceptor (R09394, EC 4.1.99.22). Catalysed by GTP 3',8-cyclase: moaA (IXK98_19665).
2) (8S)-3',8-Cyclo-7,8-dihydroguanosine 5'-triphosphate => Precursor Z. (8S)-3',8-Cyclo-7,8-dihydroguanosine 5'-triphosphate + H2O <=> Precursor Z + Diphosphate (R11372, EC 4.6.1.17). Catalysed by cyclic pyranopterin monophosphate synthase: moaC (IXK98_19655).
3) Precursor Z => Molybdopterin. Precursor Z + 2 Thiocarboxy-[sulfur-carrier protein] <=> Molybdopterin + 2 Sulfur-carrier protein (R09395, EC 2.8.1.12). Catalysed by molybdopterin synthase catalytic subunit: moaE (IXK98_19645).
4) Molybdopterin => Adenylated molybdopterin. ATP + Molybdopterin <=> Diphosphate + Adenylated molybdopterin (R09726, EC 2.7.7.75). Catalysed by molybdopterin adenylyltransferase: moaB (IXK98_19660).
5) Adenylated molybdopterin => Molybdoenzyme molybdenum cofactor. Adenylated molybdopterin + Molybdate <=> Molybdoenzyme molybdenum cofactor + AMP + H2O (R09735, EC 2.10.1.1). Catalysed by molybdopterin molybdotransferase: moeA (IXK98_00390), IXK98_16550.

Adenine ribonucleotide biosynthesis, IMP => ADP,ATP (module M00049, complete in this genome)
1) IMP => N6-(1,2-Dicarboxyethyl)-AMP. GTP + IMP + L-Aspartate <=> GDP + Orthophosphate + N6-(1,2-Dicarboxyethyl)-AMP (R01135, EC 6.3.4.4). Catalysed by adenylosuccinate synthase: IXK98_09810.
2) N6-(1,2-Dicarboxyethyl)-AMP => AMP. N6-(1,2-Dicarboxyethyl)-AMP <=> Fumarate + AMP (R01083, EC 4.3.2.2). Catalysed by adenylosuccinate lyase: purB (IXK98_14155).
3) AMP => ADP. ATP + AMP <=> 2 ADP (R00127, EC 2.7.4.3). Catalysed by adenylate kinase: adk (IXK98_20195).
4) ADP => ATP. ATP + NDP <=> ADP + Nucleoside triphosphate (R00331, EC 2.7.4.6). Catalysed by nucleoside-diphosphate kinase: ndk.

C1-unit interconversion, prokaryotes (module M00140, complete in this genome)
1) Tetrahydrofolate => 5,10-Methylenetetrahydrofolate. 5,10-Methylenetetrahydrofolate + Glycine + H2O <=> Tetrahydrofolate + L-Serine (R00945, EC 2.1.2.1). Catalysed by glycine hydroxymethyltransferase: IXK98_01890, IXK98_20425, IXK98_24755.
2) 5,10-Methylenetetrahydrofolate <=> 5,10-Methenyltetrahydrofolate. 5,10-Methylenetetrahydrofolate + NADP+ <=> 5,10-Methenyltetrahydrofolate + NADPH (R01220, EC 1.5.1.5). Catalysed by methylenetetrahydrofolate dehydrogenase (NADP+) / methenyltetrahydrofolate cyclohydrolase: folD (IXK98_19355).
3) 5,10-Methenyltetrahydrofolate <=> 10-Formyltetrahydrofolate. 5,10-Methenyltetrahydrofolate + H2O <=> 10-Formyltetrahydrofolate + H+ (R01655, EC 3.5.4.9). Catalysed by methylenetetrahydrofolate dehydrogenase (NADP+) / methenyltetrahydrofolate cyclohydrolase: folD.
4) 10-Formyltetrahydrofolate => Tetrahydrofolate. Tetrahydrofolate + Formate + ATP <=> ADP + Orthophosphate + 10-Formyltetrahydrofolate (R00943, EC 6.3.4.3). Catalysed by formate--tetrahydrofolate ligase: IXK98_06740.

Lipoic acid biosynthesis, plants and bacteria, octanoyl-ACP => dihydrolipoyl-E2/H (module M00881, complete in this genome)
1) Octanoyl-[acp] => [Lipoyl-carrier protein E2]-N6-octanoyl-L-lysine. Octanoyl-[acp] + Lipoyl-carrier protein E2 <=> [Lipoyl-carrier protein E2]-N6-octanoyl-L-lysine + Acyl-carrier protein (R12427, EC 2.3.1.181). Catalysed by lipoyl(octanoyl) transferase: lipB (IXK98_20410).
2) [Lipoyl-carrier protein E2]-N6-octanoyl-L-lysine => Enzyme N6-(dihydrolipoyl)lysine. [Lipoyl-carrier protein E2]-N6-octanoyl-L-lysine + [Fe-S] cluster scaffold protein carrying a [4Fe-4S]2+ cluster + 2 S-Adenosyl-L-methionine + 2 Reduced [2Fe-2S] ferredoxin + 8 H+ <=> Enzyme N6-(dihydrolipoyl)lysine + [Fe-S] cluster scaffold protein + 2 Hydrogen sulfide + 4 Fe2+ + 2 L-Methionine + 2 5'-Deoxyadenosine + 2 Oxidized [2Fe-2S] ferredoxin (R12423, EC 2.8.1.8). Catalysed by lipoyl synthase: lipA (IXK98_20415).
3) From the substrate of step 1: Octanoyl-[acp] => [Glycine cleavage system H]-N6-octanoyl-L-lysine. Octanoyl-[acp] + Glycine cleavage system H <=> [Glycine cleavage system H]-N6-octanoyl-L-lysine + Acyl-carrier protein (R12428, EC 2.3.1.181). Catalysed by lipoyl(octanoyl) transferase: lipB.
4) [Glycine cleavage system H]-N6-octanoyl-L-lysine => Dihydrolipoylprotein. [Glycine cleavage system H]-N6-octanoyl-L-lysine + [Fe-S] cluster scaffold protein carrying a [4Fe-4S]2+ cluster + 2 S-Adenosyl-L-methionine + 2 Reduced [2Fe-2S] ferredoxin + 8 H+ <=> Dihydrolipoylprotein + [Fe-S] cluster scaffold protein + 2 Hydrogen sulfide + 4 Fe2+ + 2 L-Methionine + 2 5'-Deoxyadenosine + 2 Oxidized [2Fe-2S] ferredoxin (R12424, EC 2.8.1.8). Catalysed by lipoyl synthase: lipA.

Glutathione biosynthesis, glutamate => glutathione (module M00118, complete in this genome)
1) L-Glutamate => gamma-L-Glutamyl-L-cysteine. ATP + L-Glutamate + L-Cysteine <=> ADP + Orthophosphate + gamma-L-Glutamyl-L-cysteine (R00894, EC 6.3.2.2). Catalysed by glutamate---cysteine ligase: IXK98_21855.
2) gamma-L-Glutamyl-L-cysteine => Glutathione. ATP + gamma-L-Glutamyl-L-cysteine + Glycine <=> ADP + Orthophosphate + Glutathione (R00497, EC 6.3.2.3). Catalysed by glutathione synthase: gshB (IXK98_10435).

Pimeloyl-ACP biosynthesis, BioC-BioH pathway, malonyl-ACP => pimeloyl-ACP (module M00572, partly present)
1) Malonyl-[acyl-carrier protein] => Malonyl-[acp] methyl ester. S-Adenosyl-L-methionine + Malonyl-[acyl-carrier protein] <=> S-Adenosyl-L-homocysteine + Malonyl-[acp] methyl ester (R09543, EC 2.1.1.197). Catalysed by malonyl-CoA O-methyltransferase: bioC (IXK98_14095).
2) Malonyl-[acp] methyl ester => 3-Ketoglutaryl-[acp] methyl ester. Malonyl-[acp] methyl ester + Malonyl-[acyl-carrier protein] <=> 3-Ketoglutaryl-[acp] methyl ester + CO2 + Acyl-carrier protein (R10115, EC 2.3.1.179, 2.3.1.41). Catalysed by 3-oxoacyl-[acyl-carrier-protein] synthase I: IXK98_02895, fabB (IXK98_13030); 3-oxoacyl-[acyl-carrier-protein] synthase II: IXK98_02910, fabF (IXK98_18990).
3) 3-Ketoglutaryl-[acp] methyl ester => 3-Hydroxyglutaryl-[acp] methyl ester. 3-Ketoglutaryl-[acp] methyl ester + NADPH + H+ <=> 3-Hydroxyglutaryl-[acp] methyl ester + NADP+ (R10116, EC 1.1.1.100). Catalysed by 3-oxoacyl-[acyl-carrier protein] reductase: IXK98_02405, fabG (IXK98_02905), IXK98_06945, fabG (IXK98_19000).
4) 3-Hydroxyglutaryl-[acp] methyl ester => Enoylglutaryl-[acp] methyl ester. 3-Hydroxyglutaryl-[acp] methyl ester <=> Enoylglutaryl-[acp] methyl ester + H2O (R10117, EC 4.2.1.59). Catalysed by 3-hydroxyacyl-[acyl-carrier-protein] dehydratase: fabZ (IXK98_20630).
5) Enoylglutaryl-[acp] methyl ester => Glutaryl-[acp] methyl ester. Reaction R10118. No gene is listed for this step.
6) Glutaryl-[acp] methyl ester => 3-Ketopimeloyl-[acp] methyl ester. Glutaryl-[acp] methyl ester + Malonyl-[acyl-carrier protein] <=> 3-Ketopimeloyl-[acp] methyl ester + CO2 + Acyl-carrier protein (R10119, EC 2.3.1.179, 2.3.1.41). Catalysed by 3-oxoacyl-[acyl-carrier-protein] synthase I: IXK98_02895, fabB; 3-oxoacyl-[acyl-carrier-protein] synthase II: IXK98_02910, fabF.
7) 3-Ketopimeloyl-[acp] methyl ester => 3-Hydroxypimeloyl-[acp] methyl ester. 3-Ketopimeloyl-[acp] methyl ester + NADPH + H+ <=> 3-Hydroxypimeloyl-[acp] methyl ester + NADP+ (R10120, EC 1.1.1.100). Catalysed by 3-oxoacyl-[acyl-carrier protein] reductase: IXK98_02405, fabG, IXK98_06945.
8) 3-Hydroxypimeloyl-[acp] methyl ester => Enoylpimeloyl-[acp] methyl ester. 3-Hydroxypimeloyl-[acp] methyl ester <=> Enoylpimeloyl-[acp] methyl ester + H2O (R10121, EC 4.2.1.59). Catalysed by 3-hydroxyacyl-[acyl-carrier-protein] dehydratase: fabZ.
9) Enoylpimeloyl-[acp] methyl ester => Pimeloyl-[acyl-carrier protein] methyl ester. Reaction R10122. No gene is listed for this step.
10) Pimeloyl-[acyl-carrier protein] methyl ester => Pimeloyl-[acyl-carrier protein]. Pimeloyl-[acyl-carrier protein] methyl ester + H2O <=> Pimeloyl-[acyl-carrier protein] + Methanol (R09725, EC 3.1.1.85). Catalysed by pimeloyl-[acyl-carrier protein] methyl ester esterase: bioH (IXK98_09145).

Siroheme biosynthesis, glutamyl-tRNA => siroheme (module M00846, partly present)
1) L-Glutamyl-tRNA(Glu) => (S)-4-Amino-5-oxopentanoate. Reaction R04109 (hemA), as in step 2 of module M00121.
2) (S)-4-Amino-5-oxopentanoate => 5-Aminolevulinate. Reaction R02272 (hemL), as in step 3 of module M00121.
3) 5-Aminolevulinate => Porphobilinogen. Reaction R00036 (hemB), as in step 4 of module M00121.
4) Porphobilinogen => Hydroxymethylbilane. Reaction R00084 (hemC), as in step 5 of module M00121.
5) Hydroxymethylbilane => Uroporphyrinogen III. Reaction R03165 (IXK98_23400), as in step 6 of module M00121.
6) Uroporphyrinogen III => Precorrin 2. 2 S-Adenosyl-L-methionine + Uroporphyrinogen III <=> 2 S-Adenosyl-L-homocysteine + Precorrin 2 (R03194, EC 2.1.1.107). Catalysed by uroporphyrin-III C-methyltransferase: cobA (IXK98_07010), cobA (IXK98_10010), cobA (IXK98_16805); uroporphyrin-III C-methyltransferase: IXK98_23405.
7) Precorrin 2 => Sirohydrochlorin. Precorrin 2 + NAD+ <=> Sirohydrochlorin + NADH + H+ (R03947, EC 1.3.1.76). Catalysed by precorrin-2 dehydrogenase: IXK98_15775.
8) Sirohydrochlorin => Siroheme. Reaction R02864. No gene is listed for this step.

Tetrahydrofolate biosynthesis, mediated by ribA and trpF, GTP => THF (module M00840, partly present)
1) GTP => 2,5-Diamino-6-(5-phospho-D-ribosylamino)pyrimidin-4(3H)-one. Reaction R00425 (IXK98_17505, ribB, IXK98_20725), as in step 1 of module M00125.
2) 2,5-Diamino-6-(5-phospho-D-ribosylamino)pyrimidin-4(3H)-one => Dihydroneopterin phosphate. Reaction R11072. No gene is listed for this step.
3) Dihydroneopterin phosphate => 7,8-Dihydroneopterin. Reaction R04621. No gene is listed for this step.
4) 7,8-Dihydroneopterin => 6-(Hydroxymethyl)-7,8-dihydropterin. 7,8-Dihydroneopterin <=> Glycolaldehyde + 6-(Hydroxymethyl)-7,8-dihydropterin (R03504, EC 4.1.2.25). Catalysed by 7,8-dihydroneopterin aldolase/epimerase/oxygenase: folB (IXK98_10745).
5) 6-(Hydroxymethyl)-7,8-dihydropterin => 6-Hydroxymethyl-7,8-dihydropterin diphosphate. ATP + 6-(Hydroxymethyl)-7,8-dihydropterin <=> AMP + 6-Hydroxymethyl-7,8-dihydropterin diphosphate (R03503, EC 2.7.6.3). Catalysed by 2-amino-4-hydroxy-6-hydroxymethyldihydropteridine diphosphokinase: folK (IXK98_10750), folK (IXK98_10960).
6) From the product of step 4: 6-(Hydroxymethyl)-7,8-dihydropterin => Dihydropteroate. 6-(Hydroxymethyl)-7,8-dihydropterin + 4-Aminobenzoate <=> Dihydropteroate + H2O (R03066, EC 2.5.1.15). Catalysed by dihydropteroate synthase: folP (IXK98_11165).
7) From the product of step 5: 6-Hydroxymethyl-7,8-dihydropterin diphosphate => Dihydropteroate. 6-Hydroxymethyl-7,8-dihydropterin diphosphate + 4-Aminobenzoate <=> Diphosphate + Dihydropteroate (R03067, EC 2.5.1.15). Catalysed by dihydropteroate synthase: folP.
8) Dihydropteroate => Dihydrofolate. ATP + Dihydropteroate + L-Glutamate <=> ADP + Orthophosphate + Dihydrofolate (R02237, EC 6.3.2.12, 6.3.2.17). Catalysed by dihydrofolate synthase / folylpolyglutamate synthase: folC (IXK98_13060).
9) Dihydrofolate <=> Tetrahydrofolate. Tetrahydrofolate + NAD+ <=> Dihydrofolate + NADH + H+ (R00936, EC 1.5.1.3). Catalysed by dihydrofolate reductase: folA (IXK98_10600). Alternatively: Tetrahydrofolate + NADP+ <=> Dihydrofolate + NADPH + H+ (R00939, EC 1.5.1.3). Catalysed by dihydrofolate reductase: folA.

Pantothenate biosynthesis, valine/L-aspartate => pantothenate (module M00119, partly present)
1) L-Valine <=> 3-Methyl-2-oxobutanoic acid. L-Valine + 2-Oxoglutarate <=> 3-Methyl-2-oxobutanoic acid + L-Glutamate (R01214, EC 2.6.1.42). Catalysed by branched-chain amino acid aminotransferase: ilvE (IXK98_08800).
2) 3-Methyl-2-oxobutanoic acid => 2-Dehydropantoate. 5,10-Methylenetetrahydrofolate + 3-Methyl-2-oxobutanoic acid + H2O <=> Tetrahydrofolate + 2-Dehydropantoate (R01226, EC 2.1.2.11). Catalysed by 3-methyl-2-oxobutanoate hydroxymethyltransferase: panB (IXK98_10955).
3) 2-Dehydropantoate => (R)-Pantoate. (R)-Pantoate + NADP+ <=> 2-Dehydropantoate + NADPH + H+ (R02472, EC 1.1.1.169). Catalysed by 2-dehydropantoate 2-reductase: panE (IXK98_20915).
4) New starting compound: L-Aspartate => beta-Alanine. Reaction R00489. No gene is listed for this step.
5) (R)-Pantoate + beta-Alanine => Pantothenate. ATP + (R)-Pantoate + beta-Alanine <=> AMP + Diphosphate + Pantothenate (R02473, EC 6.3.2.1). Catalysed by pantoate--beta-alanine ligase: panC (IXK98_10950).

Further reactions
* Coproporphyrin III => Fe-coproporphyrin III. Fe-coproporphyrin III + 2 H+ <=> Coproporphyrin III + Fe2+ (R11329, EC 4.99.1.9). Catalysed by protoporphyrin/coproporphyrin ferrochelatase: hemH.
* D-Fructose 6-phosphate => D-Mannose 6-phosphate. D-Mannose 6-phosphate <=> D-Fructose 6-phosphate (R00772, EC 5.3.1.8). Catalysed by mannose-6-phosphate isomerase: manA (IXK98_03260), manA (IXK98_12285), manA (IXK98_13950).
* D-Glucose 1-phosphate => UDP-glucose. UTP + D-Glucose 1-phosphate <=> Diphosphate + UDP-glucose (R00289, EC 2.7.7.9). Catalysed by UTP--glucose-1-phosphate uridylyltransferase: galU (IXK98_22230).
* UDP-glucose => UDP-glucuronate. UDP-glucose + H2O + 2 NAD+ <=> UDP-glucuronate + 2 NADH + 2 H+ (R00286, EC 1.1.1.22). Catalysed by UDPglucose 6-dehydrogenase: IXK98_09535.
* 8-Amino-7-(carboxyamino)nonanoate => Dethiobiotin. 8-Amino-7-(carboxyamino)nonanoate + ATP <=> Dethiobiotin + ADP + Orthophosphate (R12934, EC 6.3.3.3). Catalysed by dethiobiotin synthetase: bioD.
* Chorismate => 4-Amino-4-deoxychorismate. Chorismate + L-Glutamine <=> 4-Amino-4-deoxychorismate + L-Glutamate (R01716, EC 2.6.1.85). Catalysed by para-aminobenzoate synthetase component II: IXK98_09730; para-aminobenzoate synthetase component I: pabB (IXK98_17560).
* 4-Amino-4-deoxychorismate => 4-Aminobenzoate. 4-Amino-4-deoxychorismate <=> 4-Aminobenzoate + Pyruvate (R05553, EC 4.1.3.38). Catalysed by 4-amino-4-deoxychorismate lyase: pabC (IXK98_18985).
* Phylloquinone => Phylloquinol. Phylloquinone + NADH + H+ <=> Phylloquinol + NAD+ (R03816, EC 1.6.5.2). Catalysed by NAD(P)H dehydrogenase (quinone): wrbA (IXK98_19835).
* Heme => Heme O. Heme + H2O + trans,trans-Farnesyl diphosphate <=> Heme O + Diphosphate (R07411, EC 2.5.1.141). Catalysed by heme o synthase: IXK98_05540, cyoE (IXK98_17215).
* Heme O => Heme A. Heme O + H2O + 2 Acceptor <=> Heme A + 2 Reduced acceptor (R07412, EC 1.17.99.9). Catalysed by heme a synthase: IXK98_05535.
* GTP => 7,8-Dihydroneopterin 3'-triphosphate. GTP + H2O <=> 7,8-Dihydroneopterin 3'-triphosphate + Formate (R00424, EC 3.5.4.16). Catalysed by GTP cyclohydrolase IA: folE (IXK98_00385).
* 4-Methyl-5-(2-phosphooxyethyl)thiazole + 4-Amino-5-hydroxymethyl-2-methylpyrimidine diphosphate => Thiamin monophosphate. 4-Amino-5-hydroxymethyl-2-methylpyrimidine diphosphate + 4-Methyl-5-(2-phosphooxyethyl)thiazole <=> Diphosphate + Thiamin monophosphate (R03223, EC 2.5.1.3). Catalysed by thiamine-phosphate pyrophosphorylase: IXK98_23950.
* Menaquinone => Menaquinol. Menaquinone + H+ + NADH <=> Menaquinol + NAD+ (R02964, EC 1.6.5.2). Catalysed by NAD(P)H dehydrogenase (quinone): wrbA.
* NAD+ => NADP+. ATP + NAD+ <=> ADP + NADP+ (R00104, EC 2.7.1.23). Catalysed by NAD+ kinase: nadK (IXK98_12345).
* Dihydrofolate <=> Folate. Dihydrofolate + NAD+ <=> Folate + NADH + H+ (R02235, EC 1.5.1.3). Catalysed by dihydrofolate reductase: folA.
* Folate => Tetrahydrofolate. Tetrahydrofolate + 2 NAD+ <=> Folate + 2 NADH + 2 H+ (R00937, EC 1.5.1.3). Catalysed by dihydrofolate reductase: folA.
* Tetrahydrofolate <=> THF-L-glutamate. ATP + Tetrahydrofolate + L-Glutamate <=> ADP + Orthophosphate + THF-L-glutamate (R00942, EC 6.3.2.17). Catalysed by dihydrofolate synthase / folylpolyglutamate synthase: folC.
* Folate => Tetrahydrofolate. Tetrahydrofolate + 2 NADP+ <=> Folate + 2 NADPH + 2 H+ (R00940, EC 1.5.1.3). Catalysed by dihydrofolate reductase: folA.
* Dihydrofolate <=> Folate. Dihydrofolate + NADP+ <=> Folate + NADPH + H+ (R02236, EC 1.5.1.3). Catalysed by dihydrofolate reductase: folA.
* Thiamine => 5-(2-Hydroxyethyl)-4-methylthiazole + 4-Amino-5-hydroxymethyl-2-methylpyrimidine. Thiamine + H2O <=> 4-Amino-5-hydroxymethyl-2-methylpyrimidine + 5-(2-Hydroxyethyl)-4-methylthiazole + H+ (R02133, EC 3.5.99.2). Catalysed by thiaminase (transcriptional activator TenA): tenA (IXK98_04415).
* 4-Amino-5-hydroxymethyl-2-methylpyrimidine => 4-Amino-2-methyl-5-(phosphooxymethyl)pyrimidine. ATP + 4-Amino-5-hydroxymethyl-2-methylpyrimidine <=> ADP + 4-Amino-2-methyl-5-(phosphooxymethyl)pyrimidine (R03471, EC 2.7.1.49). Catalysed by hydroxymethylpyrimidine/phosphomethylpyrimidine kinase: thiD.
* Enzyme N6-(dihydrolipoyl)lysine <=> Enzyme N6-(lipoyl)lysine. Enzyme N6-(dihydrolipoyl)lysine + NAD+ <=> Enzyme N6-(lipoyl)lysine + NADH + H+ (R07618, EC 1.8.1.4). Catalysed by dihydrolipoyl dehydrogenase: lpdA (IXK98_10915).
* L-Methionine => S-Adenosyl-L-methionine. Orthophosphate + Diphosphate + S-Adenosyl-L-methionine <=> ATP + L-Methionine + H2O (R00177, EC 2.5.1.6). Catalysed by S-adenosylmethionine synthetase: metK (IXK98_10460).
* Nicotinamide => Nicotinate. Nicotinamide + H2O <=> Nicotinate + Ammonia (R01268, EC 3.5.1.19). Catalysed by nicotinamidase/pyrazinamidase: IXK98_14880.
* Nicotinate => Nicotinate D-ribonucleotide. Nicotinate D-ribonucleotide + Diphosphate + ADP + Orthophosphate <=> Nicotinate + 5-Phospho-alpha-D-ribose 1-diphosphate + ATP + H2O + H+ (R01724, EC 6.3.4.21). Catalysed by nicotinate phosphoribosyltransferase: pncB (IXK98_14870).
* Cob(I)alamin => Cobamide coenzyme. ATP + Cob(I)alamin <=> Triphosphate + Cobamide coenzyme (R01492, EC 2.5.1.17). Catalysed by cob(I)alamin adenosyltransferase: cobO.
* 3-(4-Hydroxyphenyl)pyruvate => Homogentisate. 3-(4-Hydroxyphenyl)pyruvate + Oxygen <=> Homogentisate + CO2 (R02521, EC 1.13.11.27). Catalysed by 4-hydroxyphenylpyruvate dioxygenase: hppD (IXK98_15165).
* L-Cysteine => [Enzyme]-S-sulfanylcysteine. [Enzyme]-cysteine + L-Cysteine <=> [Enzyme]-S-sulfanylcysteine + L-Alanine (R07460, EC 2.8.1.7). Catalysed by cysteine desulfurase: IXK98_11500.
* 7,8-Dihydrobiopterin => Tetrahydrobiopterin. Tetrahydrobiopterin + NADP+ <=> 7,8-Dihydrobiopterin + NADPH + H+ (R11765, EC 1.5.1.3). Catalysed by dihydrofolate reductase: folA.
* THF-polyglutamate <=> THF-polyglutamate. ATP + THF-polyglutamate(n) + L-Glutamate <=> ADP + Orthophosphate + THF-polyglutamate(n+1) (R04241, EC 6.3.2.17). Catalysed by dihydrofolate synthase / folylpolyglutamate synthase: folC.

Other genes on the map
* IXK98_21345: SCP2 domain-containing protein [K24843]

Modules complete in this genome
* Riboflavin biosynthesis, plants and bacteria, GTP => riboflavin/FMN/FAD (M00125)
* Thiamine biosynthesis, prokaryotes, AIR (+ DXP/tyrosine) => TMP/TPP (M00127)
* Adenine ribonucleotide biosynthesis, IMP => ADP,ATP (M00049)
* De novo pyrimidine biosynthesis, glutamine (+ PRPP) => UMP (M00051)
* Pyrimidine ribonucleotide biosynthesis, UMP => UDP/UTP,CDP/CTP (M00052)
* C1-unit interconversion, prokaryotes (M00140)
* NAD biosynthesis, aspartate => quinolinate => NAD (M00115)
* Menaquinone biosynthesis, chorismate (+ polyprenyl-PP) => menaquinol (M00116)
* Ubiquinone biosynthesis, prokaryotes, chorismate (+ polyprenyl-PP) => ubiquinol (M00117)
* Glutathione biosynthesis, glutamate => glutathione (M00118)
* Coenzyme A biosynthesis, pantothenate => CoA (M00120)
* Heme biosynthesis, plants and bacteria, glutamate => heme (M00121)
* Cobalamin biosynthesis, cobyrinate a,c-diamide => cobalamin (M00122)
* Biotin biosynthesis, pimeloyl-ACP/CoA => biotin (M00123)
* Pyridoxal phosphate biosynthesis, erythrose-4P => pyridoxal-P (M00124)
* Lipoic acid biosynthesis, plants and bacteria, octanoyl-ACP => dihydrolipoyl-E2/H (M00881)
* Molybdenum cofactor biosynthesis, GTP => molybdenum cofactor (M00880)
* Ubiquinone biosynthesis, O2-independent, prokaryotes, chorismate (+ polyprenyl-PP) => ubiquinol (M00989)
